One subsystem of GCA_013304445.1 (dienerlab/2026_strain_course), a genome-scale metabolic model of an organism or community that the file does not name: 61 reactions and 14 genes.

1. ATP:D-glucose 6-phosphotransferase, EC 2.7.1.1, 2.7.1.2
   D-Glucose + ATP => H+ + ADP + D-glucose-6-phosphate  (cytosol)
   Genes: JAAITA010000006_1_119

2. D-glucose-6-phosphate aldose-ketose-isomerase, EC 5.3.1.9
   D-glucose-6-phosphate <=> D-fructose-6-phosphate  (cytosol)
   Genes: JAAITA010000004_1_127 or JAAITA010000007_1_26 or JAAITA010000011_1_42

3. sedoheptulose-7-phosphate:D-glyceraldehyde-3-phosphate glyceronetransferase, EC 2.2.1.2
   Glyceraldehyde3-phosphate + Sedoheptulose7-phosphate <=> D-fructose-6-phosphate + D-Erythrose4-phosphate  (cytosol)
   Genes: JAAITA010000040_1_5

4. beta-D-Glucose 6-phosphate ketol-isomerase, EC 5.3.1.9
   beta-D-Glucose 6-phosphate <=> D-fructose-6-phosphate  (cytosol)
   Genes: JAAITA010000004_1_127 or JAAITA010000007_1_26 or JAAITA010000011_1_42

5. alpha-D-Glucose 6-phosphate ketol-isomerase, EC 5.3.1.9
   D-glucose-6-phosphate <=> beta-D-Glucose 6-phosphate  (cytosol)
   Genes: JAAITA010000004_1_127 or JAAITA010000007_1_26 or JAAITA010000011_1_42

6. ATP:acetate phosphotransferase, EC 2.7.2.1
   ATP + Acetate <=> ADP + Acetylphosphate  (cytosol)
   Genes: JAAITA010000012_1_72

7. 2-phospho-D-glycerate hydro-lyase (phosphoenolpyruvate-forming), EC 4.2.1.11
   2-Phospho-D-glycerate <=> H2O + Phosphoenolpyruvate  (cytosol)
   Genes: JAAITA010000001_1_357

8. ATP:pyruvate 2-O-phosphotransferase, EC 2.7.1.40
   H+ + ADP + Phosphoenolpyruvate => Pyruvate + ATP  (cytosol)
   Genes: JAAITA010000001_1_234

9. (S)-Lactate:NAD+ oxidoreductase, EC 1.1.1.27
   NAD + L-Lactate <=> H+ + Pyruvate + NADH  (cytosol)
   Genes: JAAITA010000008_1_30

10. GTP:pyruvate 2-O-phosphotransferase, EC 2.7.1.40
   H+ + Phosphoenolpyruvate + GDP => Pyruvate + GTP  (cytosol)
   Genes: JAAITA010000001_1_234

11. CTP:pyruvate 2-O-phosphotransferase, EC 2.7.1.40
   H+ + Phosphoenolpyruvate + CDP => Pyruvate + CTP  (cytosol)
   Genes: JAAITA010000001_1_234

12. UTP:pyruvate 2-O-phosphotransferase, EC 2.7.1.40
   H+ + UDP + Phosphoenolpyruvate => Pyruvate + UTP  (cytosol)
   Genes: JAAITA010000001_1_234

13. ITP:pyruvate 2-O-phosphotransferase, EC 2.7.1.40
   H+ + Phosphoenolpyruvate + IDP => Pyruvate + ITP  (cytosol)
   Genes: JAAITA010000001_1_234

14. ITP:D-glucose 6-phosphotransferase, EC 2.7.1.1, 2.7.1.2
   D-Glucose + ITP => H+ + D-glucose-6-phosphate + IDP  (cytosol)
   Genes: JAAITA010000006_1_119

15. ITP:D-fructose 6-phosphotransferase, EC 2.7.1.1, 2.7.1.2
   ITP + D-Fructose => H+ + IDP + D-fructose-6-phosphate  (cytosol)
   Genes: JAAITA010000006_1_119

16. ITP:D-mannose 6-phosphotransferase, EC 2.7.1.1, 2.7.1.2
   ITP + D-Mannose => H+ + IDP + D-mannose-6-phosphate  (cytosol)
   Genes: JAAITA010000006_1_119

17. ITP:D-glucosamine 6-phosphotransferase, EC 2.7.1.1, 2.7.1.2
   ITP + GLUM => H+ + IDP + D-Glucosamine phosphate  (cytosol)
   Genes: JAAITA010000006_1_119

18. ITP:D-hexose 6-phosphotransferase, EC 2.7.1.1, 2.7.1.2
   ITP + D-Hexose => IDP + D-Hexose 6-phosphate  (cytosol)
   Genes: JAAITA010000006_1_119

19. ITP:D-hexose 6-phosphotransferase, EC 2.7.1.1, 2.7.1.2
   ITP + Sorbitol => H+ + IDP + Sorbitol 6-phosphate  (cytosol)
   Genes: JAAITA010000006_1_119

20. ITP:D-glucose 6-phosphotransferase, EC 2.7.1.1, 2.7.1.2
   ITP + ALPHA-D-GLUCOSE => H+ + IDP + 6-O-phosphonato-alpha-D-glucopyranose  (cytosol)
   Genes: JAAITA010000006_1_119

21. alpha-D-Glucose 6-phosphate ketol-isomerase, EC 5.3.1.9
   6-O-phosphonato-alpha-D-glucopyranose <=> 6-O-phosphonato-beta-D-fructofuranose  (cytosol)
   Genes: JAAITA010000004_1_127 or JAAITA010000007_1_26 or JAAITA010000011_1_42

22. ITP:D-glucose 6-phosphotransferase, EC 2.7.1.1, 2.7.1.2
   beta-D-Glucose + ITP => H+ + IDP + beta-D-Glucose 6-phosphate  (cytosol)
   Genes: JAAITA010000006_1_119

23. ITP:D-fructose 6-phosphotransferase, EC 2.7.1.1, 2.7.1.2
   ITP + D-Fructose => H+ + IDP + 6-O-phosphonato-beta-D-fructofuranose  (cytosol)
   Genes: JAAITA010000006_1_119

24. ITP:D-mannose 6-phosphotransferase, EC 2.7.1.1, 2.7.1.2
   ITP + ALPHA-D-MANNOSE => H+ + IDP + D-mannose-6-phosphate  (cytosol)
   Genes: JAAITA010000006_1_119

25. ITP:D-mannose 6-phosphotransferase, EC 2.7.1.1, 2.7.1.2
   ITP + beta-D-Mannose => H+ + IDP + D-mannose-6-phosphate  (cytosol)
   Genes: JAAITA010000006_1_119

26. ITP:D-glucosamine 6-phosphotransferase, EC 2.7.1.1, 2.7.1.2
   ITP + beta-D-Glucosamine => H+ + IDP + D-Glucosamine phosphate  (cytosol)
   Genes: JAAITA010000006_1_119

27. dATP:pyruvate 2-O-phosphotransferase, EC 2.7.1.40
   H+ + Phosphoenolpyruvate + dADP => Pyruvate + dATP  (cytosol)
   Genes: JAAITA010000001_1_234

28. dATP:D-glucose 6-phosphotransferase, EC 2.7.1.1, 2.7.1.2
   D-Glucose + dATP => H+ + D-glucose-6-phosphate + dADP  (cytosol)
   Genes: JAAITA010000006_1_119

29. dATP:D-fructose 6-phosphotransferase, EC 2.7.1.1, 2.7.1.2
   D-Fructose + dATP => H+ + D-fructose-6-phosphate + dADP  (cytosol)
   Genes: JAAITA010000006_1_119

30. dATP:D-mannose 6-phosphotransferase, EC 2.7.1.1, 2.7.1.2
   dATP + D-Mannose => H+ + dADP + D-mannose-6-phosphate  (cytosol)
   Genes: JAAITA010000006_1_119

31. dATP:D-glucosamine 6-phosphotransferase, EC 2.7.1.1, 2.7.1.2
   dATP + GLUM => H+ + D-Glucosamine phosphate + dADP  (cytosol)
   Genes: JAAITA010000006_1_119

32. dATP:D-hexose 6-phosphotransferase, EC 2.7.1.1, 2.7.1.2
   dATP + D-Hexose => dADP + D-Hexose 6-phosphate  (cytosol)
   Genes: JAAITA010000006_1_119

33. dATP:D-hexose 6-phosphotransferase, EC 2.7.1.1, 2.7.1.2
   Sorbitol + dATP => H+ + dADP + Sorbitol 6-phosphate  (cytosol)
   Genes: JAAITA010000006_1_119

34. dATP:D-glucose 6-phosphotransferase, EC 2.7.1.1, 2.7.1.2
   dATP + ALPHA-D-GLUCOSE => H+ + dADP + 6-O-phosphonato-alpha-D-glucopyranose  (cytosol)
   Genes: JAAITA010000006_1_119

35. dATP:D-glucose 6-phosphotransferase, EC 2.7.1.1, 2.7.1.2
   beta-D-Glucose + dATP => H+ + dADP + beta-D-Glucose 6-phosphate  (cytosol)
   Genes: JAAITA010000006_1_119

36. dATP:D-fructose 6-phosphotransferase, EC 2.7.1.1, 2.7.1.2
   D-Fructose + dATP => H+ + dADP + 6-O-phosphonato-beta-D-fructofuranose  (cytosol)
   Genes: JAAITA010000006_1_119

37. dATP:D-mannose 6-phosphotransferase, EC 2.7.1.1, 2.7.1.2
   dATP + ALPHA-D-MANNOSE => H+ + dADP + D-mannose-6-phosphate  (cytosol)
   Genes: JAAITA010000006_1_119

38. dATP:D-mannose 6-phosphotransferase, EC 2.7.1.1, 2.7.1.2
   dATP + beta-D-Mannose => H+ + dADP + D-mannose-6-phosphate  (cytosol)
   Genes: JAAITA010000006_1_119

39. dATP:D-glucosamine 6-phosphotransferase, EC 2.7.1.1, 2.7.1.2
   dATP + beta-D-Glucosamine => H+ + D-Glucosamine phosphate + dADP  (cytosol)
   Genes: JAAITA010000006_1_119

40. dGTP:pyruvate 2-O-phosphotransferase, EC 2.7.1.40
   H+ + Phosphoenolpyruvate + dGDP => Pyruvate + dGTP  (cytosol)
   Genes: JAAITA010000001_1_234

41. NTP:pyruvate O2-phosphotransferase, EC 2.7.1.40
   H+ + Phosphoenolpyruvate + NDP => Pyruvate + NTP  (cytosol)
   Genes: JAAITA010000001_1_234

42. ATP:D-fructose 6-phosphotransferase, EC 2.7.1.1, 2.7.1.2
   ATP + D-Fructose => H+ + ADP + D-fructose-6-phosphate  (cytosol)
   Genes: JAAITA010000006_1_119

43. D-Glyceraldehyde-3-phosphate:NAD+ oxidoreductase(phosphorylating), EC 1.2.1.12
   Phosphate + NAD + Glyceraldehyde3-phosphate <=> H+ + NADH + 1,3-Bisphospho-D-glycerate  (cytosol)
   Genes: JAAITA010000001_1_346

44. ATP:3-phospho-D-glycerate 1-phosphotransferase, EC 2.7.2.3
   ATP + 3-Phosphoglycerate <=> ADP + 1,3-Bisphospho-D-glycerate  (cytosol)
   Genes: JAAITA010000001_1_347

45. ATP:D-mannose 6-phosphotransferase, EC 2.7.1.1, 2.7.1.2
   ATP + D-Mannose => H+ + ADP + D-mannose-6-phosphate  (cytosol)
   Genes: JAAITA010000006_1_119

46. ATP:propanoate phosphotransferase, EC 2.7.2.15, 2.7.2.1
   ATP + Propionate <=> ADP + Propionyl phosphate  (cytosol)
   Genes: JAAITA010000012_1_72

47. 2-Phospho-D-glycerate 2,3-phosphomutase, EC 5.4.2.12
   2-Phospho-D-glycerate <=> 3-Phosphoglycerate  (cytosol)
   Genes: JAAITA010000001_1_355 or JAAITA010000033_1_15

48. D-Ribulose-5-phosphate 3-epimerase, EC 5.1.3.1
   D-Ribulose5-phosphate <=> D-Xylulose5-phosphate  (cytosol)
   Genes: JAAITA010000001_1_176

49. ATP:beta-D-glucose 6-phosphotransferase, EC 2.7.1.1, 2.7.1.2
   beta-D-Glucose + ATP => H+ + ADP + beta-D-Glucose 6-phosphate  (cytosol)
   Genes: JAAITA010000006_1_119

50. ATP:D-glucosamine 6-phosphotransferase, EC 2.7.1.1, 2.7.1.2
   ATP + GLUM => H+ + ADP + D-Glucosamine phosphate  (cytosol)
   Genes: JAAITA010000006_1_119

51. ATP:D-hexose 6-phosphotransferase, EC 2.7.1.1, 2.7.1.2
   ATP + D-Hexose => ADP + D-Hexose 6-phosphate  (cytosol)
   Genes: JAAITA010000006_1_119

52. ATP:D-hexose 6-phosphotransferase, EC 2.7.1.1, 2.7.1.2
   ATP + Sorbitol => H+ + ADP + Sorbitol 6-phosphate  (cytosol)
   Genes: JAAITA010000006_1_119

53. 3-Mercaptolactate:NAD+ oxidoreductase, EC 1.1.1.27
   NAD + 3-Mercaptolactate <=> H+ + NADH + Mercaptopyruvate  (cytosol)
   Genes: JAAITA010000008_1_30

54. 3-Phospho-D-erythronate hydro-lyase, EC 4.2.1.11
   3-Phospho-D-erythronate <=> H2O + Phosphoenol-4-deoxy-3-tetrulosonate  (cytosol)
   Genes: JAAITA010000001_1_357

55. ATP:D-fructose 6-phosphotransferase, EC 2.7.1.1, 2.7.1.2
   ATP + D-Fructose => H+ + ADP + 6-O-phosphonato-beta-D-fructofuranose  (cytosol)
   Genes: JAAITA010000006_1_119

56. ATP:D-mannose 6-phosphotransferase, EC 2.7.1.1, 2.7.1.2
   ATP + ALPHA-D-MANNOSE => H+ + ADP + D-mannose-6-phosphate  (cytosol)
   Genes: JAAITA010000006_1_119

57. ATP:D-mannose 6-phosphotransferase, EC 2.7.1.1, 2.7.1.2
   ATP + beta-D-Mannose => H+ + ADP + D-mannose-6-phosphate  (cytosol)
   Genes: JAAITA010000006_1_119

58. ATP:alpha-D-glucose 6-phosphotransferase, EC 2.7.1.1, 2.7.1.2
   ATP + ALPHA-D-GLUCOSE => H+ + ADP + 6-O-phosphonato-alpha-D-glucopyranose  (cytosol)
   Genes: JAAITA010000006_1_119

59. ATP:D-glucosamine 6-phosphotransferase, EC 2.7.1.1, 2.7.1.2
   ATP + beta-D-Glucosamine => H+ + ADP + D-Glucosamine phosphate  (cytosol)
   Genes: JAAITA010000006_1_119

60. ATP:D-fructose 6-phosphotransferase, EC 2.7.1.1, 2.7.1.2
   ATP + FRUCTOSE => H+ + ADP + 6-O-phosphonato-beta-D-fructofuranose  (cytosol)
   Genes: JAAITA010000006_1_119

61. Ribulose Phosphate 3 Epimerase, EC 5.1.3.1
   L-ribulose-5-phosphate <=> L-Xylulose 5-phosphate  (cytosol)
   Genes: JAAITA010000001_1_176

Genes: JAAITA010000001_1_234, JAAITA010000006_1_119, JAAITA010000012_1_72, JAAITA010000001_1_357, JAAITA010000008_1_30, JAAITA010000004_1_127, JAAITA010000007_1_26, JAAITA010000011_1_42, JAAITA010000001_1_346, JAAITA010000001_1_347, JAAITA010000001_1_355, JAAITA010000033_1_15, JAAITA010000001_1_176, JAAITA010000040_1_5

Subsystem: Bifidobacterium shunt